A KEGG organism pathway
Organism: Enterobacter sp. HK169 (Prokaryotes > Bacteria > Enterobacteria > Enterobacter)
The steps and any description are KEGG's general ones. This genome's genes are matched to them by orthology.
Only part of this genome's gene assignments is listed here.

Reaction sequence 1 (genes listed for only part of it)
Step 1: Acetyl-[acyl-carrier protein] + Malonyl-[acyl-carrier protein] => Acetoacetyl-[acp]. Acetyl-[acyl-carrier protein] + Malonyl-[acyl-carrier protein] <=> Acetoacetyl-[acp] + CO2 + Acyl-carrier protein (R04355, EC 2.3.1.179, 2.3.1.41). Catalysed by 3-oxoacyl-[acyl-carrier-protein] synthase I: fabB (EnteroDNA1_01509), fabF_2 (EnteroDNA1_02495); 3-oxoacyl-[acyl-carrier-protein] synthase II: fabF_1 (EnteroDNA1_00131), fabF_3 (EnteroDNA1_02498).
Step 2: Acetoacetyl-[acp] <=> (3R)-3-Hydroxybutanoyl-[acyl-carrier protein]. Reaction R04533.
Step 3: (3R)-3-Hydroxybutanoyl-[acyl-carrier protein] <=> But-2-enoyl-[acyl-carrier protein]. (3R)-3-Hydroxybutanoyl-[acyl-carrier protein] <=> But-2-enoyl-[acyl-carrier protein] + H2O (R04428, EC 4.2.1.59). Catalysed by 3-hydroxyacyl-[acyl-carrier protein] dehydratase / trans-2-decenoyl-[acyl-carrier protein] isomerase: fabA (EnteroDNA1_04243).
Step 4: But-2-enoyl-[acyl-carrier protein] <=> Butyryl-[acp]. Butyryl-[acp] + NAD+ <=> But-2-enoyl-[acyl-carrier protein] + NADH + H+ (R04429, EC 1.3.1.9). Catalysed by enoyl-[acyl-carrier protein] reductase I: fabI (EnteroDNA1_00847). Alternatively: Butyryl-[acp] + NADP+ <=> But-2-enoyl-[acyl-carrier protein] + NADPH + H+ (R04430, EC 1.3.1.10). Catalysed by enoyl-[acyl-carrier protein] reductase I: fabI.
Step 5: Butyryl-[acp] + Malonyl-[acyl-carrier protein] => 3-Oxohexanoyl-[acp]. Butyryl-[acp] + Malonyl-[acyl-carrier protein] <=> 3-Oxohexanoyl-[acp] + CO2 + Acyl-carrier protein (R04952, EC 2.3.1.179, 2.3.1.41). Catalysed by 3-oxoacyl-[acyl-carrier-protein] synthase I: fabB, fabF_2; 3-oxoacyl-[acyl-carrier-protein] synthase II: fabF_1, fabF_3.
Step 6: 3-Oxohexanoyl-[acp] <=> (3R)-3-Hydroxyhexanoyl-[acyl-carrier protein]. Reaction R04953.
Step 7: (3R)-3-Hydroxyhexanoyl-[acyl-carrier protein] <=> trans-Hex-2-enoyl-[acp]. (3R)-3-Hydroxyhexanoyl-[acyl-carrier protein] <=> trans-Hex-2-enoyl-[acp] + H2O (R04954, EC 4.2.1.59). Catalysed by 3-hydroxyacyl-[acyl-carrier protein] dehydratase / trans-2-decenoyl-[acyl-carrier protein] isomerase: fabA.
Step 8: trans-Hex-2-enoyl-[acp] <=> Hexanoyl-[acp]. Hexanoyl-[acp] + NAD+ <=> trans-Hex-2-enoyl-[acp] + NADH + H+ (R04955, EC 1.3.1.9). Catalysed by enoyl-[acyl-carrier protein] reductase I: fabI. Alternatively: Hexanoyl-[acp] + NADP+ <=> trans-Hex-2-enoyl-[acp] + NADPH + H+ (R04956, EC 1.3.1.10). Catalysed by enoyl-[acyl-carrier protein] reductase I: fabI.
Step 9: Hexanoyl-[acp] + Malonyl-[acyl-carrier protein] => 3-Oxooctanoyl-[acp]. Hexanoyl-[acp] + Malonyl-[acyl-carrier protein] <=> 3-Oxooctanoyl-[acp] + CO2 + Acyl-carrier protein (R04957, EC 2.3.1.179, 2.3.1.41). Catalysed by 3-oxoacyl-[acyl-carrier-protein] synthase I: fabB, fabF_2; 3-oxoacyl-[acyl-carrier-protein] synthase II: fabF_1, fabF_3.
Step 10: 3-Oxooctanoyl-[acp] <=> (3R)-3-Hydroxyoctanoyl-[acyl-carrier protein]. Reaction R04536.
Step 11: (3R)-3-Hydroxyoctanoyl-[acyl-carrier protein] <=> trans-Oct-2-enoyl-[acp]. (3R)-3-Hydroxyoctanoyl-[acyl-carrier protein] <=> trans-Oct-2-enoyl-[acp] + H2O (R04537, EC 4.2.1.59). Catalysed by 3-hydroxyacyl-[acyl-carrier protein] dehydratase / trans-2-decenoyl-[acyl-carrier protein] isomerase: fabA.
Step 12: trans-Oct-2-enoyl-[acp] <=> Octanoyl-[acp]. Octanoyl-[acp] + NAD+ <=> trans-Oct-2-enoyl-[acp] + NADH + H+ (R04958, EC 1.3.1.9). Catalysed by enoyl-[acyl-carrier protein] reductase I: fabI. Alternatively: Octanoyl-[acp] + NADP+ <=> trans-Oct-2-enoyl-[acp] + NADPH + H+ (R04959, EC 1.3.1.10). Catalysed by enoyl-[acyl-carrier protein] reductase I: fabI.
Step 13: Octanoyl-[acp] + Malonyl-[acyl-carrier protein] => 3-Oxodecanoyl-[acp]. Octanoyl-[acp] + Malonyl-[acyl-carrier protein] <=> 3-Oxodecanoyl-[acp] + CO2 + Acyl-carrier protein (R04960, EC 2.3.1.179, 2.3.1.41). Catalysed by 3-oxoacyl-[acyl-carrier-protein] synthase I: fabB, fabF_2; 3-oxoacyl-[acyl-carrier-protein] synthase II: fabF_1, fabF_3.
Step 14: 3-Oxodecanoyl-[acp] <=> (3R)-3-Hydroxydecanoyl-[acyl-carrier protein]. Reaction R04534.
Step 15: (3R)-3-Hydroxydecanoyl-[acyl-carrier protein] <=> trans-Dec-2-enoyl-[acp]. (3R)-3-Hydroxydecanoyl-[acyl-carrier protein] <=> trans-Dec-2-enoyl-[acp] + H2O (R04535, EC 4.2.1.59). Catalysed by 3-hydroxyacyl-[acyl-carrier protein] dehydratase / trans-2-decenoyl-[acyl-carrier protein] isomerase: fabA.
Step 16: trans-Dec-2-enoyl-[acp] <=> Decanoyl-[acp]. Decanoyl-[acp] + NAD+ <=> trans-Dec-2-enoyl-[acp] + NADH + H+ (R04961, EC 1.3.1.9). Catalysed by enoyl-[acyl-carrier protein] reductase I: fabI. Alternatively: Decanoyl-[acp] + NADP+ <=> trans-Dec-2-enoyl-[acp] + NADPH + H+ (R04962, EC 1.3.1.10). Catalysed by enoyl-[acyl-carrier protein] reductase I: fabI.
Step 17: Decanoyl-[acp] + Malonyl-[acyl-carrier protein] => 3-Oxododecanoyl-[acp]. Decanoyl-[acp] + Malonyl-[acyl-carrier protein] <=> 3-Oxododecanoyl-[acp] + CO2 + Acyl-carrier protein (R04963, EC 2.3.1.179, 2.3.1.41). Catalysed by 3-oxoacyl-[acyl-carrier-protein] synthase I: fabB, fabF_2; 3-oxoacyl-[acyl-carrier-protein] synthase II: fabF_1, fabF_3.
Step 18: 3-Oxododecanoyl-[acp] <=> (3R)-3-Hydroxydodecanoyl-[acyl-carrier protein]. Reaction R04964.
Step 19: (3R)-3-Hydroxydodecanoyl-[acyl-carrier protein] <=> trans-Dodec-2-enoyl-[acp]. (3R)-3-Hydroxydodecanoyl-[acyl-carrier protein] <=> trans-Dodec-2-enoyl-[acp] + H2O (R04965, EC 4.2.1.59). Catalysed by 3-hydroxyacyl-[acyl-carrier protein] dehydratase / trans-2-decenoyl-[acyl-carrier protein] isomerase: fabA.
Step 20: trans-Dodec-2-enoyl-[acp] <=> Dodecanoyl-[acyl-carrier protein]. Dodecanoyl-[acyl-carrier protein] + NAD+ <=> trans-Dodec-2-enoyl-[acp] + NADH + H+ (R04724, EC 1.3.1.9). Catalysed by enoyl-[acyl-carrier protein] reductase I: fabI. Alternatively: Dodecanoyl-[acyl-carrier protein] + NADP+ <=> trans-Dodec-2-enoyl-[acp] + NADPH + H+ (R04725, EC 1.3.1.10). Catalysed by enoyl-[acyl-carrier protein] reductase I: fabI.
Step 21: Dodecanoyl-[acyl-carrier protein] + Malonyl-[acyl-carrier protein] => 3-Oxotetradecanoyl-[acp]. Dodecanoyl-[acyl-carrier protein] + Malonyl-[acyl-carrier protein] <=> 3-Oxotetradecanoyl-[acp] + CO2 + Acyl-carrier protein (R04726, EC 2.3.1.179, 2.3.1.41). Catalysed by 3-oxoacyl-[acyl-carrier-protein] synthase I: fabB, fabF_2; 3-oxoacyl-[acyl-carrier-protein] synthase II: fabF_1, fabF_3.
Step 22: 3-Oxotetradecanoyl-[acp] <=> (3R)-3-Hydroxytetradecanoyl-[acyl-carrier protein]. Reaction R04566.
Step 23: (3R)-3-Hydroxytetradecanoyl-[acyl-carrier protein] <=> trans-Tetradec-2-enoyl-[acp]. (3R)-3-Hydroxytetradecanoyl-[acyl-carrier protein] <=> trans-Tetradec-2-enoyl-[acp] + H2O (R04568, EC 4.2.1.59). Catalysed by 3-hydroxyacyl-[acyl-carrier protein] dehydratase / trans-2-decenoyl-[acyl-carrier protein] isomerase: fabA.
Step 24: trans-Tetradec-2-enoyl-[acp] <=> Tetradecanoyl-[acp]. Tetradecanoyl-[acp] + NAD+ <=> trans-Tetradec-2-enoyl-[acp] + NADH + H+ (R04966, EC 1.3.1.9). Catalysed by enoyl-[acyl-carrier protein] reductase I: fabI. Alternatively: Tetradecanoyl-[acp] + NADP+ <=> trans-Tetradec-2-enoyl-[acp] + NADPH + H+ (R04967, EC 1.3.1.10). Catalysed by enoyl-[acyl-carrier protein] reductase I: fabI.
Step 25: Tetradecanoyl-[acp] + Malonyl-[acyl-carrier protein] => 3-Oxohexadecanoyl-[acp]. Tetradecanoyl-[acp] + Malonyl-[acyl-carrier protein] <=> 3-Oxohexadecanoyl-[acp] + CO2 + Acyl-carrier protein (R04968, EC 2.3.1.179, 2.3.1.41). Catalysed by 3-oxoacyl-[acyl-carrier-protein] synthase I: fabB, fabF_2; 3-oxoacyl-[acyl-carrier-protein] synthase II: fabF_1, fabF_3.
Step 26: 3-Oxohexadecanoyl-[acp] <=> (3R)-3-Hydroxypalmitoyl-[acyl-carrier protein]. Reaction R04543.
Step 27: (3R)-3-Hydroxypalmitoyl-[acyl-carrier protein] <=> trans-Hexadec-2-enoyl-[acp]. (3R)-3-Hydroxypalmitoyl-[acyl-carrier protein] <=> trans-Hexadec-2-enoyl-[acp] + H2O (R04544, EC 4.2.1.59). Catalysed by 3-hydroxyacyl-[acyl-carrier protein] dehydratase / trans-2-decenoyl-[acyl-carrier protein] isomerase: fabA.
Step 28: trans-Hexadec-2-enoyl-[acp] <=> Hexadecanoyl-[acp]. Hexadecanoyl-[acp] + NAD+ <=> trans-Hexadec-2-enoyl-[acp] + NADH + H+ (R04969, EC 1.3.1.9). Catalysed by enoyl-[acyl-carrier protein] reductase I: fabI. Alternatively: Hexadecanoyl-[acp] + NADP+ <=> trans-Hexadec-2-enoyl-[acp] + NADPH + H+ (R04970, EC 1.3.1.10). Catalysed by enoyl-[acyl-carrier protein] reductase I: fabI.

Further reactions
  Acetyl-CoA <=> Malonyl-CoA. ATP + Acetyl-CoA + HCO3- <=> ADP + Orthophosphate + Malonyl-CoA (R00742, EC 6.4.1.2). Catalysed by acetyl-CoA carboxylase, biotin carboxylase subunit: accC (EnteroDNA1_02333); acetyl-CoA carboxylase carboxyl transferase subunit beta: accD (EnteroDNA1_01502); acetyl-CoA carboxylase biotin carboxyl carrier protein: accB (EnteroDNA1_02332).
  Acetyl-CoA + Malonyl-[acyl-carrier protein] => Acetoacetyl-[acp]. Acetyl-CoA + Malonyl-[acyl-carrier protein] <=> Acetoacetyl-[acp] + CoA + CO2 (R10707, EC 2.3.1.180). Catalysed by 3-oxoacyl-[acyl-carrier-protein] synthase III: fabH (EnteroDNA1_00127).
  Hexadecanoic acid => Palmitoyl-CoA. ATP + Hexadecanoic acid + CoA <=> AMP + Palmitoyl-CoA + Diphosphate (R01280, EC 6.2.1.3). Catalysed by long-chain-fatty-acid---CoA ligase: fadD (EnteroDNA1_01046).
  Acyl-[acyl-carrier protein] + Malonyl-[acyl-carrier protein] => 3-Oxoacyl-[acyl-carrier protein]. Acyl-[acyl-carrier protein] + Malonyl-[acyl-carrier protein] <=> 3-Oxoacyl-[acyl-carrier protein] + CO2 + Acyl-carrier protein (R02768, EC 2.3.1.179, 2.3.1.41). Catalysed by 3-oxoacyl-[acyl-carrier-protein] synthase I: fabB, fabF_2; 3-oxoacyl-[acyl-carrier-protein] synthase II: fabF_1, fabF_3.
  (3R)-3-Hydroxyacyl-[acyl-carrier protein] <=> trans-2,3-Dehydroacyl-[acyl-carrier protein]. (3R)-3-Hydroxyacyl-[acyl-carrier protein] <=> trans-2,3-Dehydroacyl-[acyl-carrier protein] + H2O (R10208, EC 4.2.1.59). Catalysed by 3-hydroxyacyl-[acyl-carrier protein] dehydratase / trans-2-decenoyl-[acyl-carrier protein] isomerase: fabA.
  trans-2,3-Dehydroacyl-[acyl-carrier protein] <=> Acyl-[acyl-carrier protein]. Acyl-[acyl-carrier protein] + NAD+ <=> trans-2,3-Dehydroacyl-[acyl-carrier protein] + NADH + H+ (R01403, EC 1.3.1.9). Catalysed by enoyl-[acyl-carrier protein] reductase I: fabI.
  trans-2,3-Dehydroacyl-[acyl-carrier protein] <=> Acyl-[acyl-carrier protein]. Acyl-[acyl-carrier protein] + NADP+ <=> trans-2,3-Dehydroacyl-[acyl-carrier protein] + NADPH + H+ (R01404, EC 1.3.1.10). Catalysed by enoyl-[acyl-carrier protein] reductase I: fabI.
  Hexadecanoyl-[acp] + Malonyl-[acyl-carrier protein] => 3-Oxostearoyl-[acp]. Hexadecanoyl-[acp] + Malonyl-[acyl-carrier protein] <=> 3-Oxostearoyl-[acp] + Acyl-carrier protein + CO2 (R07762, EC 2.3.1.179, 2.3.1.41). Catalysed by 3-oxoacyl-[acyl-carrier-protein] synthase I: fabB, fabF_2; 3-oxoacyl-[acyl-carrier-protein] synthase II: fabF_1, fabF_3.
  (2E)-Octadecenoyl-[acp] <=> Octadecanoyl-[acyl-carrier protein]. (2E)-Octadecenoyl-[acp] + NADH + H+ <=> Octadecanoyl-[acyl-carrier protein] + NAD+ (R07765, EC 1.3.1.9). Catalysed by enoyl-[acyl-carrier protein] reductase I: fabI.
  trans-Dec-2-enoyl-[acp] <=> cis-Dec-3-enoyl-[acp] (R07639, EC 5.3.3.14). Catalysed by 3-hydroxyacyl-[acyl-carrier protein] dehydratase / trans-2-decenoyl-[acyl-carrier protein] isomerase: fabA.
  Long-chain fatty acid => Long-chain acyl-CoA. ATP + Long-chain fatty acid + CoA <=> AMP + Diphosphate + Long-chain acyl-CoA (R00390, EC 6.2.1.3). Catalysed by long-chain-fatty-acid---CoA ligase: fadD.

Name of this pathway: Fatty acid biosynthesis - Enterobacter sp. HK169
KEGG pathway enhk00061
Class: Metabolism > Lipid metabolism

Modules complete in this genome
  beta-Oxidation, acyl-CoA synthesis (M00086)
  Fatty acid biosynthesis, elongation (M00083)
